AGORA2 Enterococcus faecalis SF5039, a genome-scale metabolic model of Enterococcus faecalis SF5039: subsystems with one or two reactions

Benzoate degradation
- 2-Hydroxymuconate ⇌ 4-Oxalocrotonate in the cytosol. 4-oxalocrotonate tautomerase (EC 5.3.2.6), encoded by WUI_RS04845.

Aminobenzoate degradation
- 4-nitrophenyl phosphate(2-) + H2O → H+ + phosphate + 4-Hydroxynitrobenzene, p-Nitrophenol in the cytosol. 4-Nitrophenyl phosphate phosphohydrolase (EC 3.1.3.1, 3.1.3.2, 3.1.3.41), encoded by WUI_RS05325.

Methane metabolism
- D-arabino-6-Phospho-hex-3-ulose ⇌ D-Fructose 6-phosphate in the cytosol. 6-phospho-3-hexuloisomerase (EC 5.3.1.27), encoded by WUI_RS19740 or WUI_RS19705 or WUI_RS19770.

Ascorbate and aldarate metabolism
- L-ascorbate-6-phosphate + H2O → 3-keto-L-gulonate-6-phosphate + H+ in the cytosol. L-ascorbate 6-phosphate lactonase (EC 3.1.1.-), encoded by WUI_RS13810.

Beta-alanine metabolism
- L-aspartate + H+ → beta-alanine + CO2 in the cytosol. Aspartate 1-Decarboxylase (EC 4.1.1.11, 4.1.1.15), encoded by 1169252.3.1889.peg.

Biotin metabolism
- Holocarboxylase (biotin covalent bound to Lys residue of apoC) + ATP + Bicarbonate → ADP + Carboxybiotin-carboxyl-carrier protein + H+ + phosphate in the cytosol. biotin-carboxyl-carrier-protein:carbon-dioxide ligase (ADP-forming), encoded by WUI_RS04930 and WUI_RS06825 and unknown gene and WUI_RS04940.

Nucleotide sugar metabolism
- dTTP + D-Glucose 1-phosphate + H+ → dTDP-glucose(2-) + Diphosphate in the cytosol. Glucose-1-Phosphate Thymidylyltransferase (EC 2.7.7.24), encoded by WUI_RS18200.
- dTDP-glucose(2-) → dTDP-4-dehydro-6-deoxy-alpha-D-glucose(2-) + H2O in the cytosol. DTDPglucose 4, 6-Dehydratase (EC 4.2.1.46), encoded by WUI_RS18190 or WUI_RS18110.

Heparan sulfate degradation
- H2O + Lactulose → D-Fructose + D-Galactose in the cytosol. B-galactosidase (Lactulose), encoded by 1169252.3.1883_15.peg.

tRNA Charging
- L-Glutamyl-tRNA(Glu) + H+ + NADPH → L-Glutamate 1-semialdehyde + NADP+ + tRNA (Glu) in the cytosol. glutamyl-tRNA reductase (EC 1.2.1.70), no gene assigned.
- ATP + L-glutamate + tRNA (Glu) → AMP + L-Glutamyl-tRNA(Glu) + Diphosphate in the cytosol. Glutamyl-tRNA synthetase (EC 6.1.1.17), encoded by WUI_RS07885.

Tetrahydrobiopterin metabolism
- GTP + H2O → 7,8-dihydroneopterin 3-triphosphate(4-) + Formate + H+ in the cytosol. GTP Cyclohydrolase I (EC 3.5.4.16), encoded by 1169252.3.3089_1.peg.

Miscellaneous
- CO2 + H2O ⇌ H+ + Bicarbonate in the cytosol. Carboxylic Acid Dissociation (EC 4.2.1.1), no gene assigned.

Selenoamino acid metabolism
- H2O + selenomethionine ⇌ 2-Oxobutanoate + Methaneselenol + Ammonium in the cytosol. Cystathionine Gamma-Lyase (EC 4.4.1.1), encoded by 1169252.3.318.peg.
- ATP + H2O + Selenide → AMP + phosphate + Selenophosphate in the cytosol. Selenophosphate Synthase (EC 2.7.9.3), encoded by WUI_RS19325.

Biosynthesis of siderophore group nonribosomal peptides
- H2O + Isochorismate → 2,3-Dihydro-2,3-dihydroxybenzoate + Pyruvate in the cytosol. isochorismatase (EC 3.3.2.1), encoded by WUI_RS05920 or WUI_RS05260.

Unassigned
- H+ + Oxaloacetate → CO2 + Pyruvate in the cytosol. Oxaloacetate Decarboxylase (EC 1.1.1.38, 1.1.1.40, 4.1.1.-, 4.1.1.3), encoded by WUI_RS07600 or WUI_RS07640 or WUI_RS07635 or WUI_RS07595.
- ATP + D-glycerate → 3-Phospho-D-glycerate + ADP + H+ in the cytosol. ATP:(R)-Glycerate 3-Phosphotransferase Ec:2.7.1.31, encoded by WUI_RS19685.

Oxidative phosphorylation
- H2O + Diphosphate → H+ + 2 phosphate in the cytosol. Inorganic Diphosphatase (EC 3.6.1.1), encoded by WUI_RS15860.

Lipoate metabolism
- ATP + Lipoate ⇌ lipoyl-AMP(1-) + Diphosphate in the cytosol. RE1944 (EC 2.3.1.65), encoded by WUI_RS04560 or WUI_RS11055.

Lipopolysaccharide biosynthesis
- dTDP-4-dehydro-6-deoxy-L-mannose(2-) + H+ + NADPH ⇌ dTDP-L-rhamnose + NADP+ in the cytosol. dTDP-4-dehydrorhamnose reductase, reversible (EC 1.1.1.133), encoded by WUI_RS18185.

Others
- H2O + Peptide-L-methionine + Oxidized thioredoxin ⇌ Peptide-L-methionine (R)-S-oxide + Reduced thioredoxin in the cytosol. Peptide-methionine thioredoxin-disulfide S-oxidoreductase, encoded by WUI_RS06490.

Sulfur metabolism
- H+ + NADPH + Oxidized thioredoxin ⇌ NADP+ + Reduced thioredoxin in the cytosol. Thioredoxin reductase (EC 1.8.1.9), encoded by WUI_RS14870 or WUI_RS10105.